Glutathione metabolism in Latilactobacillus curvatus
Subsystem of Latilactobacillus_curvatus_ELA214388__testmultiplegenomes.RAST.fbamodel (TheMEMOLab/SalmonMicrobialGenomeAtlas_SMGA), a genome-scale metabolic model of Latilactobacillus curvatus. It holds 3 reactions and 2 genes.
The model file names no subsystems; reactions are grouped by the subsystem or pathway that their identifiers have in BiGG, VMH, KEGG or MetaCyc, so a group may be only a fragment of its pathway.

reaction | equation | compartment | EC | gene rule | PMID
rxn00650_c0: L cysteinylglycine dipeptidase | H2O + Cys-Gly <-> Glycine + L-Cysteine | cytosol_0 | 3.4.11.1, 3.4.11.2, 3.4.11.23 | Latilactobacillus_curvatus_ELA214388__testmultiplegenomes.RAST.CDS.93 | -
rxn00351_c0: gamma-L-Glutamyl-L-cysteine:glycine ligase (ADP-forming) | ATP + Glycine + gamma-Glutamylcysteine -> ADP + Phosphate + GSH + H+ | cytosol_0 | 6.3.2.3 | Latilactobacillus_curvatus_ELA214388__testmultiplegenomes.RAST.CDS.569 | -
rxn00646_c0: L-Glutamate:L-cysteine gamma-ligase (ADP-forming) | ATP + L-Glutamate + L-Cysteine -> ADP + Phosphate + H+ + gamma-Glutamylcysteine | cytosol_0 | 6.3.2.2 | Latilactobacillus_curvatus_ELA214388__testmultiplegenomes.RAST.CDS.569 | -